filtered-Reactions.tbl (DriesClose/Validation-PaRMMoSaHN): 8-amino-7-oxononanoate biosynthesis I
Organism: an organism or community that the file does not name
45 reactions and 6 genes.

- H+ + NADH + (2E)-Dodecenoyl-[acp] → NAD + Dodecanoyl-ACP in the cytosol. Dodecanoyl-[acyl-carrier protein]:malonyl-CoA C-acyltransferase(decarboxylating, oxoacyl- and enoyl-reducing) (EC 1.3.1.9), encoded by KDHFCO_02875 or KDHFCO_09475. KEGG R04724; MetaNetX MNXR109080.
- H+ + Dodecanoyl-ACP + Malonyl-acyl-carrierprotein- → CO2 + 3-oxotetradecanoyl-acp + ACP in the cytosol. dodecanoyl-[acyl-carrier-protein]:malonyl-[acyl-carrier-protein] C-acyltransferase (decarboxylating) (EC 2.3.1.180), encoded by KDHFCO_09245 or KDHFCO_09265 or KDHFCO_09475. KEGG R04726; MetaNetX MNXR109082.
- (R)-3-Hydroxybutanoyl-[acyl-carrier protein] → H2O + But-2-enoyl-[acyl-carrier protein] in the cytosol. (3R)-3-Hydroxybutanoyl-[acyl-carrier-protein] hydro-lyase (EC 4.2.1.59, 4.2.1.58, 4.2.1.60, 4.2.1.61), encoded by KDHFCO_02870 or KDHFCO_09235. KEGG R04428; MetaNetX MNXR94886.
- H+ + NADH + But-2-enoyl-[acyl-carrier protein] → NAD + Butyryl-ACP in the cytosol. Butyryl-[acyl-carrier protein]:malonyl-CoA C-acyltransferase(decarboxylating, oxoacyl- and enoyl-reducing) (EC 1.3.1.9), encoded by KDHFCO_02875 or KDHFCO_09475. KEGG R04429; MetaNetX MNXR108883.
- H+ + Butyryl-ACP + Malonyl-acyl-carrierprotein- → CO2 + 3-Oxohexanoyl-[acp] + ACP in the cytosol. butyryl-[acyl-carrier protein]:malonyl-[acyl-carrier-protein] C-acyltransferase (decarboxylating) (EC 2.3.1.180), encoded by KDHFCO_09245 or KDHFCO_09265 or KDHFCO_09475. KEGG R04952; MetaNetX MNXR109245.
- (R)-3-Hydroxyacyl-[acyl-carrier protein] ⇌ H2O + But-2-enoyl-[acyl-carrier protein] in the cytosol. 3-hydroxyacyl-[acyl-carrier-protein] dehydratase (n-C4:0) (EC 4.2.1.59, 4.2.1.58, 4.2.1.60, 4.2.1.61), encoded by KDHFCO_02870 or KDHFCO_09235.
- D-3-Hydroxyhexanoyl-[acp] ⇌ H2O + (2E)-Hexenoyl-[acp] in the cytosol. (3R)-3-Hydroxybutanoyl-[acyl-carrier-protein] hydro-lyase (EC 4.2.1.59, 4.2.1.58, 4.2.1.60, 4.2.1.61), encoded by KDHFCO_02870 or KDHFCO_09235 or KDHFCO_09475. KEGG R04954; MetaNetX MNXR94887.
- H+ + NADH + (2E)-Hexenoyl-[acp] → NAD + Hexanoyl-ACP in the cytosol. Hexanoyl-[acyl-carrier protein]:malonyl-CoA C-acyltransferase(decarboxylating, oxoacyl- and enoyl-reducing) (EC 1.3.1.9), encoded by KDHFCO_02875 or KDHFCO_09475. KEGG R04955; MetaNetX MNXR109246.
- H+ + Hexanoyl-ACP + Malonyl-acyl-carrierprotein- → CO2 + 3-oxooctanoyl-acp + ACP in the cytosol. hexanoyl-[acyl-carrier protein]:malonyl-[acyl-carrier-protein] C-acyltransferase (decarboxylating) (EC 2.3.1.180), encoded by KDHFCO_09245 or KDHFCO_09265 or KDHFCO_09475. KEGG R04957; MetaNetX MNXR109248.
- R-3-hydroxypalmitoyl-acyl-carrierprotein- ⇌ H2O + (2E)-Hexadecenoyl-[acp] in the cytosol. (3R)-3-Hydroxypalmitoyl-[acyl-carrier-protein] hydro-lyase (EC 4.2.1.59, 4.2.1.58, 4.2.1.60, 4.2.1.61), encoded by KDHFCO_02870 or KDHFCO_09235 or KDHFCO_09475. KEGG R04544; MetaNetX MNXR94881.
- H+ + NADH + (2E)-Hexadecenoyl-[acp] → NAD + hexadecanoyl-acp in the cytosol. Hexadecanoyl-[acyl-carrier protein]:malonyl-CoA C-acyltransferase(decarboxylating, oxoacyl- and enoyl-reducing) (EC 1.3.1.9), encoded by KDHFCO_02875 or KDHFCO_09475. KEGG R04969; MetaNetX MNXR109258.
- H+ + NADH + (2E)-Hexadecenoyl-[acp] → NAD + Palmitoyl-ACP in the cytosol. trans hexadecenoyl-[acp] reductase (EC 1.3.1.9), encoded by KDHFCO_02875.
- H+ + Malonyl-acyl-carrierprotein- + Palmitoyl-ACP → CO2 + ACP + 3-Oxooctadecanoyl-[acyl-carrier protein] in the cytosol. 3-oxoacyl-[acyl-carrier-protein] synthase (n-C18:0) (EC 2.3.1.179, 2.3.1.41), encoded by KDHFCO_09245.
- (R)-3-Hydroxydecanoyl-[acyl-carrier protein] ⇌ H2O + (2E)-Decenoyl-[acp] in the cytosol. (3R)-3-Hydroxybutanoyl-[acyl-carrier-protein] hydro-lyase (EC 4.2.1.59, 4.2.1.58, 4.2.1.60, 4.2.1.61), encoded by KDHFCO_02870 or KDHFCO_09235 or KDHFCO_09475. KEGG R04535; MetaNetX MNXR94876.
- H+ + NADH + (2E)-Decenoyl-[acp] → NAD + Decanoyl-ACP in the cytosol. Decanoyl-[acyl-carrier protein]:malonyl-CoA C-acyltransferase(decarboxylating, oxoacyl- and enoyl-reducing) (EC 1.3.1.9), encoded by KDHFCO_02875 or KDHFCO_09475. KEGG R04961; MetaNetX MNXR109252.
- H+ + Decanoyl-ACP + Malonyl-acyl-carrierprotein- → CO2 + 3-oxododecanoyl-acp + ACP in the cytosol. Decanoyl-[acyl-carrier protein]:malonyl-[acyl-carrier-protein] C-acyltransferase (decarboxylating) (EC 2.3.1.180), encoded by KDHFCO_09245 or KDHFCO_09265 or KDHFCO_09475. KEGG R04963; MetaNetX MNXR109254.
- (R)-3-Hydroxyoctanoyl-[acyl-carrier protein] → H2O + (2E)-Octenoyl-[acp] in the cytosol. (3R)-3-Hydroxybutanoyl-[acyl-carrier-protein] hydro-lyase (EC 4.2.1.59, 4.2.1.58, 4.2.1.60, 4.2.1.61), encoded by KDHFCO_02870 or KDHFCO_09235 or KDHFCO_09475. KEGG R04537; MetaNetX MNXR94888.
- H+ + NADH + (2E)-Octenoyl-[acp] → NAD + Octanoyl-ACP in the cytosol. Octanoyl-[acyl-carrier protein]:malonyl-CoA C-acyltransferase(decarboxylating, oxoacyl- and enoyl-reducing) (EC 1.3.1.9), encoded by KDHFCO_02875 or KDHFCO_09475. KEGG R04958; MetaNetX MNXR109249.
- H+ + Octanoyl-ACP + Malonyl-acyl-carrierprotein- → CO2 + 3-oxodecanoyl-acp + ACP in the cytosol. Octanoyl-[acyl-carrier protein]:malonyl-[acyl-carrier-protein] C-acyltransferase (decarboxylating) (EC 2.3.1.180), encoded by KDHFCO_09245 or KDHFCO_09265 or KDHFCO_09475. KEGG R04960; MetaNetX MNXR109251.
- HMA ⇌ H2O + (2E)-Tetradecenoyl-[acp] in the cytosol. (3R)-3-Hydroxypalmitoyl-[acyl-carrier-protein] hydro-lyase (EC 4.2.1.59, 4.2.1.58, 4.2.1.60, 4.2.1.61), encoded by KDHFCO_02870 or KDHFCO_09235 or KDHFCO_09475. KEGG R04568; MetaNetX MNXR94879.
- H+ + NADH + (2E)-Tetradecenoyl-[acp] → NAD + Myristoyl-ACP in the cytosol. Tetradecanoyl-[acyl-carrier protein]:malonyl-CoA C-acyltransferase(decarboxylating, oxoacyl- and enoyl-reducing) (EC 1.3.1.9), encoded by KDHFCO_02875 or KDHFCO_09475. KEGG R04966; MetaNetX MNXR109255.
- H+ + Myristoyl-ACP + Malonyl-acyl-carrierprotein- → CO2 + 3-oxohexadecanoyl-acp + ACP in the cytosol. Tetradecanoyl-[acyl-carrier protein]:malonyl-[acyl-carrier-protein] C-acyltransferase (decarboxylating) (EC 2.3.1.180), encoded by KDHFCO_09245 or KDHFCO_09265 or KDHFCO_09475. KEGG R04968; MetaNetX MNXR109257.
- H+ + NADH + trans-2,3-Dehydroacyl-[acyl-carrier protein] → NAD + Acyl-[acyl-carrier protein] in the cytosol. acyl-[acyl-carrier-protein]:NAD+ oxidoreductase (EC 1.3.1.9), encoded by KDHFCO_02875. KEGG R01403; MetaNetX MNXR106970.
- R-3-hydroxypalmitoyl-acyl-carrierprotein- ⇌ H2O + 2-Hexadecenoyl-[acyl-carrier protein] in the cytosol. (3R)-3-Hydroxypalmitoyl-[acyl-carrier protein] hydro-lyase (EC 4.2.1.59, 4.2.1.58, 4.2.1.60, 4.2.1.61), encoded by KDHFCO_02870 or KDHFCO_09235.
- H+ + NADH + (2E)-Octadecenoyl-[acp] → NAD + Stearoyl-[acyl-carrier protein] in the cytosol. rxn07579 (EC 1.3.1.9), encoded by KDHFCO_02875. KEGG R07765; MetaNetX MNXR111353.
- (R)-3-hydroxy-cis-dodec-5-enoyl-[acyl-carrier protein] → H2O + trans-3-cis-5-dodecenoyl-[acyl-carrier protein] in the cytosol. 3-hydroxyacyl-[acyl-carrier-protein] dehydratase (n-C12:1) (EC 4.2.1.59, 4.2.1.58, 4.2.1.60, 4.2.1.61), encoded by KDHFCO_02870 or KDHFCO_09235.
- H+ + NADH + trans-3-cis-5-dodecenoyl-[acyl-carrier protein] ⇌ NAD + cis-dodec-5-enoyl-[acyl-carrier protein] in the cytosol. enoyl-[acyl-carrier-protein] reductase (NADH) (n-C12:1) (EC 1.3.1.9), encoded by KDHFCO_02875.
- H+ + Malonyl-acyl-carrierprotein- + cis-dodec-5-enoyl-[acyl-carrier protein] → CO2 + ACP + 3-oxo-cis-myristol-7-eoyl-[acyl-carrier protein] in the cytosol. 3-oxoacyl-[acyl-carrier-protein] synthase (n-C14:1) (EC 2.3.1.179, 2.3.1.41), encoded by KDHFCO_09245.
- (R)-3-hydroxy-cis-myristol-7-eoyl-[acyl-carrier protein] → H2O + trans-3-cis-7-myristoleoyl-[acyl-carrier protein] in the cytosol. 3-hydroxyacyl-[acyl-carrier-protein] dehydratase (n-C14:1) (EC 4.2.1.59, 4.2.1.58, 4.2.1.60, 4.2.1.61), encoded by KDHFCO_02870 or KDHFCO_09235.
- H+ + NADH + trans-3-cis-7-myristoleoyl-[acyl-carrier protein] ⇌ NAD + Tetradecenoyl-ACP in the cytosol. enoyl-[acyl-carrier-protein] reductase (NADH) (n-C14:1) (EC 1.3.1.9), encoded by KDHFCO_02875.
- H+ + Malonyl-acyl-carrierprotein- + Tetradecenoyl-ACP → CO2 + ACP + 3-oxo-cis-palm-9-eoyl-[acyl-carrier protein] in the cytosol. 3-oxoacyl-[acyl-carrier-protein] synthase (n-C16:1) (EC 2.3.1.179, 2.3.1.41), encoded by KDHFCO_09245.
- (R)-3-hydroxy-cis-palm-9-eoyl-[acyl-carrier protein] → H2O + trans-3-cis-9-palmitoleoyl-[acyl-carrier protein] in the cytosol. 3-hydroxyacyl-[acyl-carrier-protein] dehydratase (n-C16:1) (EC 4.2.1.59, 4.2.1.58, 4.2.1.60, 4.2.1.61), encoded by KDHFCO_02870 or KDHFCO_09235.
- H+ + NADH + trans-3-cis-9-palmitoleoyl-[acyl-carrier protein] ⇌ NAD + Hexadecenoyl-ACP in the cytosol. enoyl-[acyl-carrier-protein] reductase (NADH) (n-C16:1) (EC 1.3.1.9), encoded by KDHFCO_02875.
- H+ + Malonyl-acyl-carrierprotein- + Hexadecenoyl-ACP → CO2 + ACP + 3-oxo-cis-vacc-11-enoyl-[acyl-carrier protein] in the cytosol. 3-oxoacyl-[acyl-carrier-protein] synthase (n-C18:1) (EC 2.3.1.179, 2.3.1.41), encoded by KDHFCO_09245.
- R-3-Hydroxyoctadecanoyl-acyl-carrierprotein- → H2O + trans-octadec-2-enoyl-[acyl-carrier protein] in the cytosol. 3-hydroxyacyl-[acyl-carrier-protein] dehydratase (n-C18:0) (EC 4.2.1.59, 4.2.1.58, 4.2.1.60, 4.2.1.61), encoded by KDHFCO_02870 or KDHFCO_09235. KEGG R07764; MetaNetX MNXR94883.
- (R)-3-hydroxy-cis-vacc-11-enoyl-[acyl-carrier protein] → H2O + trans-3-cis-11-vacceoyl-[acyl-carrier protein] in the cytosol. 3-hydroxyacyl-[acyl-carrier-protein] dehydratase (n-C18:1) (EC 4.2.1.59, 4.2.1.58, 4.2.1.60, 4.2.1.61), encoded by KDHFCO_02870 or KDHFCO_09235.
- H+ + NADH + trans-3-cis-11-vacceoyl-[acyl-carrier protein] ⇌ NAD + Octadecenoyl-ACP in the cytosol. enoyl-[acyl-carrier-protein] reductase (NADH) (n-C18:1) (EC 1.3.1.9), encoded by KDHFCO_02875.
- H+ + Malonyl-acyl-carrierprotein- + cis-dec-3-enoyl-[acyl-carrier protein] → CO2 + ACP + 3-oxo-cis-dodec-5-enoyl-[acyl-carrier protein] in the cytosol. 3-oxoacyl-[acyl-carrier-protein] synthase (n-C12:1) (EC 2.3.1.179, 2.3.1.41), encoded by KDHFCO_09245.
- 12 H+ + 8 NADPH + 4 Malonyl-acyl-carrierprotein- + Iso-C6:0 ACP → 4 H2O + 4 CO2 + 8 NADP + 4 ACP + Iso-C14:0 ACP in the cytosol. b-ketoacyl synthetase (Iso-C14:0) (EC 2.3.1.179, 2.3.1.41), encoded by KDHFCO_09245.
- 12 H+ + 8 NADPH + 4 Malonyl-acyl-carrierprotein- + Iso-C7:0 ACP → 4 H2O + 4 CO2 + 8 NADP + 4 ACP + iso-C15:0 ACP in the cytosol. b-ketoacyl synthetase (Iso-C15:0) (EC 2.3.1.179, 2.3.1.41), encoded by KDHFCO_09245.
- 15 H+ + 10 NADPH + 5 Malonyl-acyl-carrierprotein- + Fatty Acid (n-C5:0 ACP) → 5 H2O + 5 CO2 + 10 NADP + 5 ACP + pentadecanoyl-ACP (n-C15:0ACP) in the cytosol. b-ketoacyl synthetase (C15:0) (EC 2.3.1.179, 2.3.1.41), encoded by KDHFCO_09245.
- 15 H+ + 10 NADPH + 5 Malonyl-acyl-carrierprotein- + Iso-C6:0 ACP → 5 H2O + 5 CO2 + 10 NADP + 5 ACP + Iso-C16:0 ACP in the cytosol. b-ketoacyl synthetase (Iso-C16:0) (EC 2.3.1.179, 2.3.1.41), encoded by KDHFCO_09245.
- 18 H+ + 12 NADPH + 6 Malonyl-acyl-carrierprotein- + Fatty Acid (n-C5:0 ACP) → 6 H2O + 6 CO2 + 12 NADP + 6 ACP + heptadecanoyl-ACP (n-C17:0ACP) in the cytosol. b-ketoacyl synthetase (C17:0) (EC 2.3.1.179, 2.3.1.41), encoded by KDHFCO_09245.
- H+ + Malonyl-acyl-carrierprotein- → CO2 + Acetyl-ACP in the cytosol. MALONYL-ACPDECARBOX-RXN (EC 2.3.1.179, 2.3.1.41), encoded by KDHFCO_09245.
- H+ + Malonyl-acyl-carrierprotein- + Acetyl-ACP → CO2 + Acetoacetyl-ACP + ACP in the cytosol. Acyl-[acyl-carrier-protein]:malonyl-[acyl-carrier-protein] C-acyltransferase (decarboxylating) (EC 2.3.1.180), encoded by KDHFCO_09245 or KDHFCO_09265 or KDHFCO_09475. KEGG R04355; MetaNetX MNXR100912.